1316411.3 (emmamglass/PATHGENN): Selenocompound metabolism
Organism: Streptococcus sp. HSISS2
6 reactions and 20 genes.
The model file names no subsystems; reactions are grouped by the subsystem or pathway that their identifiers have in BiGG, VMH, KEGG or MetaCyc, so a group may be only a fragment of its pathway.
The model names genes by KEGG entries, such as tfa:BW733_11380. These are probably homologs, not this organism's own genes.

1. Hydrogen selenide:NADP+ oxidoreductase (rxn32752_c), EC 1.8.1.-, 1.8.1.9
   Selenite + 3 NADPH + 4 H+ <-> Selenide + 3 H2O + 3 NADP  (cytosol)
   Genes: tfa:BW733_11380 or git:C6V83_10585 or taci:TDSAC_0959 or psea:WY02_20025 or ssr:SALIVB_1768 or bprc:D521_1445

2. methaneselenol:NADP+ oxidoreductase (rxn16213_c), EC 1.8.1.9
   Methylselenic acid + 2 NADPH + 3 H+ <-> Methaneselenol + 2 H2O + 2 NADP  (cytosol)
   Genes: tfa:BW733_11380 or git:C6V83_10585 or taci:TDSAC_0959 or psea:WY02_20025 or ssr:SALIVB_1768 or bprc:D521_1445

3. ATP:selenate adenylyltransferase (rxn23129_c), EC 2.7.7.4
   Selenate + ATP <-> PPi + Adenylylselenate  (cytosol)
   Genes: brc:BCCGELA001_32535 or gao:A2G06_08380 or gur:Gura_3828 or bvl:BF3285c1_0489 or bob:GN304_01215 or anc:GBB76_10480

4. O-phosphorylhomoserine phosphate-lyase (adding selenocysteine) (rxn31264_c), EC 2.5.1.48
   O-Phosphorylhomoserine + Selenocysteine <-> Phosphate + Selenocystathionine  (cytosol)
   Genes: ssr:SALIVB_0349

5. Selenocystathionine L-homocysteine-lyase (deaminating) (rxn03379_c), EC 4.4.1.8
   Selenocystathionine + H2O <-> Selenohomocysteine + NH3 + Pyruvate  (cytosol)
   Genes: ssah:HSISS4_00280 or tta:Theth_1508

6. 5-methyltetrahydropteroyltri-L-glutamate:L-selenohomocysteine Se-methyltransferase (rxn16206_c), EC 2.1.1.13, 2.1.1.14
   5-Methyltetrahydropteroyltri-L-glutamate + Selenohomocysteine <-> Tetrahydropteroyltri-L-glutamate + Selenomethionine  (cytosol)
   Genes: stf:Ssal_00933 or ste:STER_0831 or ssr:SALIVB_2096 or daa:AKL17_2636 or stf:Ssal_00053

Genes: tfa:BW733_11380, git:C6V83_10585, taci:TDSAC_0959, psea:WY02_20025, ssr:SALIVB_1768, bprc:D521_1445, ssah:HSISS4_00280, tta:Theth_1508, brc:BCCGELA001_32535, gao:A2G06_08380, gur:Gura_3828, bvl:BF3285c1_0489, bob:GN304_01215, anc:GBB76_10480, stf:Ssal_00933, ste:STER_0831, ssr:SALIVB_2096, daa:AKL17_2636, stf:Ssal_00053, ssr:SALIVB_0349